One subsystem of EMBL GEMs Odoribacter laneus YIT 12061, a genome-scale metabolic model of Odoribacter laneus YIT 12061: 17 reactions and 25 genes.
The model file names no subsystems; reactions are grouped by the subsystem or pathway that their identifiers have in BiGG, VMH, KEGG or MetaCyc, so a group may be only a fragment of its pathway.

reaction | equation | compartment | EC | gene rule | PMID
Alcohol dehydrogenase (ethanol, NADP) | Ethanol + Nicotinamide adenine dinucleotide phosphate <=> Acetaldehyde + H+ + Nicotinamide adenine dinucleotide phosphate - reduced | cytosol | 1.1.1.1, 1.1.1.184, 1.1.1.2 | HMPREF9449_RS04350 | -
Enolase | D-Glycerate 2-phosphate <=> H2O + Phosphoenolpyruvate | cytosol | 4.2.1.11 | eno | -
Pyruvate kinase | ADP + H+ + Phosphoenolpyruvate => ATP + Pyruvate | cytosol | 2.7.1.40 | pyk or fabF | -
Glycine-cleavage complex | Nicotinamide adenine dinucleotide + Dihydrolipolprotein => H+ + Nicotinamide adenine dinucleotide - reduced + Lipoylprotein | cytosol | 1.8.1.4 | HMPREF9449_RS01880 or lpdA | -
Hexokinase (D-glucose:ATP) | ATP + D-Glucose => ADP + D-Glucose 6-phosphate + H+ | cytosol | 2.7.1.2 | HMPREF9449_RS07025 | -
Glucose-6-phosphate isomerase | D-Glucose 6-phosphate <=> D-Fructose 6-phosphate | cytosol | 5.3.1.9 | HMPREF9449_RS04375 | -
Phosphofructokinase | ATP + D-Fructose 6-phosphate => ADP + D-Fructose 1,6-bisphosphate + H+ | cytosol | 2.7.1.11 | pfkA or HMPREF9449_RS12460 | -
Fructose-bisphosphate aldolase | D-Fructose 1,6-bisphosphate <=> Dihydroxyacetone phosphate + Glyceraldehyde 3-phosphate | cytosol | 4.1.2.13 | HMPREF9449_RS06630 or HMPREF9449_RS11115 | -
Triose-phosphate isomerase | Dihydroxyacetone phosphate <=> Glyceraldehyde 3-phosphate | cytosol | 5.3.1.1 | tpiA or HMPREF9449_RS11310 | -
Glyceraldehyde-3-phosphate dehydrogenase | Glyceraldehyde 3-phosphate + Nicotinamide adenine dinucleotide + Phosphate <=> 3-Phospho-D-glyceroyl phosphate + H+ + Nicotinamide adenine dinucleotide - reduced | cytosol | 1.2.1.59 | gap | -
Phosphoglycerate kinase | 3-Phospho-D-glycerate + ATP <=> 3-Phospho-D-glyceroyl phosphate + ADP | cytosol | 2.7.2.3 | HMPREF9449_RS11310 | -
Fructose-bisphosphatase | D-Fructose 1,6-bisphosphate + H2O => D-Fructose 6-phosphate + Phosphate | cytosol | 3.1.3.11 | fbp or HMPREF9449_RS09755 | -
Phosphofructokinase (ppi-dependent | D-Fructose 6-phosphate + Diphosphate => D-Fructose 1,6-bisphosphate + H+ + Phosphate | cytosol | 2.7.1.90 | HMPREF9449_RS04380 | -
Phosphoglycerate mutase | D-Glycerate 2-phosphate <=> 3-Phospho-D-glycerate | cytosol | 5.4.2.12 | gpmA or HMPREF9449_RS13315 or gpmI | -
Glycogen phosphorylase | Glycogen + Phosphate => D-Glucose 1-phosphate | cytosol | - | HMPREF9449_RS01360 or glgP | -
Glucose-1-phosphate adenylyltransferase | ATP + D-Glucose 1-phosphate + H+ => ADPglucose + Diphosphate | cytosol | 2.7.7.27 | - | -
Glycogen synthase (ADPGlc) | ADPglucose => ADP + Glycogen + H+ | cytosol | 2.4.1.21 | HMPREF9449_RS02820 or HMPREF9449_RS10415 | -

Subsystem: Glycolysis / Gluconeogenesis